purinedegradationIII(anaerobic) in an organism or community that the file does not name
Subsystem of PlantCoreMetabolism v2.0.0 (cropsinsilico/tissue-specific-FBA-models), a genome-scale metabolic model of an organism or community that the file does not name. It holds 4 reactions.

reaction | equation | compartment | EC | gene rule | PMID
1.2.1.2_RXN_p: 1.2.1.2-RXN:NIL | NAD + Formate -> CARBON-DIOXIDE + NADH | plastid | 1.2.1.2 | - | -
1.2.1.2_RXN_m: 1.2.1.2-RXN:NIL | Formate + NAD -> NADH + CARBON-DIOXIDE | mitochondrion | 1.2.1.2 | - | -
FORMATETHFLIG_RXN_p: FORMATETHFLIG-RXN:Formate--tetrahydrofolate ligase | 0.1 aATP [plastid] + Tetrahydrofolate [plastid] + 0.9 ATP [plastid] + Formate [plastid] + 0.4 H+ [plastid] -> 10-FORMYL-THF [plastid] + 0.2 aADP [plastid] + 0.7 Pi [cytoplasm] + 0.3 aPi [cytoplasm] + 0.8 ADP [plastid] | several | 6.3.4.3 | - | -
METHENYLTHFCYCLOHYDRO_RXN_c: METHENYLTHFCYCLOHYDRO-RXN:Methenyltetrahydrofolate cyclohydrolase | 5-10-METHENYL-THF + H2O -> 10-FORMYL-THF + H+ | cytoplasm | 3.5.4.9 | - | -